# Carbon metabolism - Leisingera aquaemixtae
KEGG pathway laqu01200
Organism: Leisingera aquaemixtae (Prokaryotes > Bacteria > Alphaproteobacteria > Leisingera)
Genes are placed on KEGG's reference pathway by orthology. The organism may not use every step.
Class: Pathway map

## Ethylmalonyl pathway (module M00373, complete in this genome)
Step 1: Acetyl-CoA <=> Acetoacetyl-CoA. 2 Acetyl-CoA <=> CoA + Acetoacetyl-CoA (R00238, EC 2.3.1.16, 2.3.1.9). Catalysed by acetyl-CoA C-acetyltransferase: R2C4_10530, R2C4_13785, R2C4_17295, R2C4_19060, R2C4_20235.
Step 2: Acetoacetyl-CoA <=> (R)-3-Hydroxybutanoyl-CoA. (R)-3-Hydroxybutanoyl-CoA + NADP+ <=> Acetoacetyl-CoA + NADPH + H+ (R01977, EC 1.1.1.36). Catalysed by acetoacetyl-CoA reductase: phbB (R2C4_13790).
Step 3: (R)-3-Hydroxybutanoyl-CoA <=> Crotonoyl-CoA. (R)-3-Hydroxybutanoyl-CoA <=> Crotonoyl-CoA + H2O (R03027, EC 4.2.1.55). Catalysed by 3-hydroxybutyryl-CoA dehydratase: R2C4_12595.
Step 4: Crotonoyl-CoA => (2S)-Ethylmalonyl-CoA. (2S)-Ethylmalonyl-CoA + NADP+ <=> Crotonoyl-CoA + CO2 + NADPH + H+ (R09291, EC 1.3.1.85). Catalysed by crotonyl-CoA carboxylase/reductase: ccrA (R2C4_13535).
Step 5: (2S)-Ethylmalonyl-CoA <=> (2R)-Ethylmalonyl-CoA (R09979, EC 5.1.99.1). Catalysed by methylmalonyl-CoA/ethylmalonyl-CoA epimerase: mce (R2C4_12325).
Step 6: (2R)-Ethylmalonyl-CoA <=> (2S)-Methylsuccinyl-CoA (R09292, EC 5.4.99.63). Catalysed by ethylmalonyl-CoA mutase: R2C4_13550.
Step 7: (2S)-Methylsuccinyl-CoA => 2-Methylfumaryl-CoA. (2S)-Methylsuccinyl-CoA + Electron-transferring flavoprotein <=> 2-Methylfumaryl-CoA + Reduced electron-transferring flavoprotein (R09293, EC 1.3.8.12). Catalysed by (2S)-methylsuccinyl-CoA dehydrogenase: R2C4_16280.
Step 8: 2-Methylfumaryl-CoA <=> L-erythro-3-Methylmalyl-CoA. L-erythro-3-Methylmalyl-CoA <=> 2-Methylfumaryl-CoA + H2O (R05076, EC 4.2.1.148). Catalysed by 2-methylfumaryl-CoA hydratase: R2C4_13620.
Step 9: L-erythro-3-Methylmalyl-CoA <=> Propanoyl-CoA + Glyoxylate. Propanoyl-CoA + Glyoxylate <=> L-erythro-3-Methylmalyl-CoA (R00934, EC 4.1.3.24). Catalysed by malyl-CoA/(S)-citramalyl-CoA lyase: R2C4_14570, R2C4_19790.
Step 10: Glyoxylate <=> L-Malyl-CoA. L-Malyl-CoA <=> Acetyl-CoA + Glyoxylate (R00473, EC 4.1.3.24). Catalysed by malyl-CoA/(S)-citramalyl-CoA lyase: R2C4_14570, R2C4_19790.
Step 11: L-Malyl-CoA => (S)-Malate. L-Malyl-CoA + H2O <=> (S)-Malate + CoA (R10612, EC 3.1.2.30). Catalysed by (3S)-malyl-CoA thioesterase: R2C4_13635.
Step 12: From the product of step 9: Propanoyl-CoA => (S)-Methylmalonyl-CoA. ATP + Propanoyl-CoA + HCO3- <=> ADP + Orthophosphate + (S)-Methylmalonyl-CoA (R01859, EC 6.4.1.3). Catalysed by propionyl-CoA carboxylase alpha subunit: R2C4_11255; propionyl-CoA carboxylase beta subunit: R2C4_11290.
Step 13: (S)-Methylmalonyl-CoA => (R)-Methylmalonyl-CoA. (R)-Methylmalonyl-CoA <=> (S)-Methylmalonyl-CoA (R02765, EC 5.1.99.1). Catalysed by methylmalonyl-CoA/ethylmalonyl-CoA epimerase: mce.
Step 14: (R)-Methylmalonyl-CoA <=> Succinyl-CoA (R00833, EC 5.4.99.2). Catalysed by methylmalonyl-CoA mutase: scpA (R2C4_11235).

## Glycolysis (Embden-Meyerhof pathway), glucose => pyruvate (module M00001, complete in this genome)
Step 1: alpha-D-Glucose => alpha-D-Glucose 6-phosphate. ATP + alpha-D-Glucose <=> ADP + alpha-D-Glucose 6-phosphate (R01786, EC 2.7.1.2). Catalysed by glucokinase: R2C4_00045.
Step 2: alpha-D-Glucose 6-phosphate <=> D-Fructose 6-phosphate (R13199, EC 5.3.1.9). Catalysed by glucose-6-phosphate isomerase: R2C4_08325.
Step 3: D-Fructose 6-phosphate => D-Fructose 1,6-bisphosphate. ATP + D-Fructose 6-phosphate <=> ADP + D-Fructose 1,6-bisphosphate (R00756, EC 2.7.1.11). Catalysed by 6-phosphofructokinase 2: R2C4_01600.
Step 4: D-Fructose 1,6-bisphosphate <=> Glycerone phosphate + D-Glyceraldehyde 3-phosphate (R01068, EC 4.1.2.13). Catalysed by fructose-bisphosphate aldolase, class I: R2C4_11965.
Step 5: Glycerone phosphate <=> D-Glyceraldehyde 3-phosphate. D-Glyceraldehyde 3-phosphate <=> Glycerone phosphate (R01015, EC 5.3.1.1). Catalysed by triosephosphate isomerase (TIM): R2C4_06680.
Step 6: D-Glyceraldehyde 3-phosphate <=> 3-Phospho-D-glyceroyl phosphate. D-Glyceraldehyde 3-phosphate + Orthophosphate + NAD+ <=> 3-Phospho-D-glyceroyl phosphate + NADH + H+ (R01061, EC 1.2.1.12). Catalysed by glyceraldehyde 3-phosphate dehydrogenase (phosphorylating): R2C4_04015, gap (R2C4_09165), gap (R2C4_13285).
Step 7: 3-Phospho-D-glyceroyl phosphate <=> 3-Phospho-D-glycerate. ATP + 3-Phospho-D-glycerate <=> ADP + 3-Phospho-D-glyceroyl phosphate (R01512, EC 2.7.2.3). Catalysed by phosphoglycerate kinase: R2C4_09350.
Step 8: 3-Phospho-D-glycerate <=> 2-Phospho-D-glycerate. 2-Phospho-D-glycerate <=> 3-Phospho-D-glycerate (R01518, EC 5.4.2.12). Catalysed by 2,3-bisphosphoglycerate-independent phosphoglycerate mutase: R2C4_19400.
Step 9: 2-Phospho-D-glycerate <=> Phosphoenolpyruvate. 2-Phospho-D-glycerate <=> Phosphoenolpyruvate + H2O (R00658, EC 4.2.1.11). Catalysed by enolase 1/2/3: R2C4_07235.
Step 10: Phosphoenolpyruvate => Pyruvate. ATP + Pyruvate <=> ADP + Phosphoenolpyruvate (R00200, EC 2.7.1.40). Catalysed by pyruvate kinase: pyk (R2C4_14505).

## Citrate cycle (TCA cycle, Krebs cycle) (module M00009, complete in this genome)
Step 1: Acetyl-CoA + Oxaloacetate <=> Citrate. Citrate + CoA <=> Acetyl-CoA + H2O + Oxaloacetate (R00351, EC 2.3.3.1). Catalysed by citrate synthase: R2C4_09045.
Step 2: Citrate => Isocitrate. Citrate <=> cis-Aconitate + H2O (R01325, EC 4.2.1.3). Catalysed by aconitate hydratase: acnA (R2C4_09735); aconitate hydratase 2 / 2-methylisocitrate dehydratase: R2C4_00695. Then: Isocitrate <=> cis-Aconitate + H2O (R01900, EC 4.2.1.3). Catalysed by aconitate hydratase: acnA; aconitate hydratase 2 / 2-methylisocitrate dehydratase: R2C4_00695. Alternatively: Citrate <=> Isocitrate (R01324, EC 4.2.1.3). Catalysed by aconitate hydratase: acnA; aconitate hydratase 2 / 2-methylisocitrate dehydratase: R2C4_00695.
Step 3: Isocitrate => 2-Oxoglutarate. Isocitrate + NADP+ <=> Oxalosuccinate + NADPH + H+ (R01899, EC 1.1.1.42). Catalysed by isocitrate dehydrogenase: R2C4_13175. Then: Oxalosuccinate <=> 2-Oxoglutarate + CO2 (R00268, EC 1.1.1.42). Catalysed by isocitrate dehydrogenase: R2C4_13175. Alternatively: Isocitrate + NADP+ <=> 2-Oxoglutarate + CO2 + NADPH + H+ (R00267, EC 1.1.1.42). Catalysed by isocitrate dehydrogenase: R2C4_13175.
Step 4: 2-Oxoglutarate + Enzyme N6-(lipoyl)lysine => [Dihydrolipoyllysine-residue succinyltransferase] S-succinyldihydrolipoyllysine. 2-Oxoglutarate + Thiamin diphosphate <=> 3-Carboxy-1-hydroxypropyl-ThPP + CO2 (R00621, EC 1.2.4.2). Catalysed by 2-oxoglutarate dehydrogenase E1 component: R2C4_13680. Then: 3-Carboxy-1-hydroxypropyl-ThPP + Enzyme N6-(lipoyl)lysine <=> [Dihydrolipoyllysine-residue succinyltransferase] S-succinyldihydrolipoyllysine + Thiamin diphosphate (R03316, EC 1.2.4.2). Catalysed by 2-oxoglutarate dehydrogenase E1 component: R2C4_13680. Alternatively: 2-Oxoglutarate + Enzyme N6-(lipoyl)lysine <=> [Dihydrolipoyllysine-residue succinyltransferase] S-succinyldihydrolipoyllysine + CO2 (R01700, EC 1.2.4.2). Catalysed by 2-oxoglutarate dehydrogenase E1 component: R2C4_13680.
Step 5: [Dihydrolipoyllysine-residue succinyltransferase] S-succinyldihydrolipoyllysine => Succinyl-CoA + Enzyme N6-(dihydrolipoyl)lysine. Succinyl-CoA + Enzyme N6-(dihydrolipoyl)lysine <=> CoA + [Dihydrolipoyllysine-residue succinyltransferase] S-succinyldihydrolipoyllysine (R02570, EC 2.3.1.61). Catalysed by 2-oxoglutarate dehydrogenase E2 component (dihydrolipoamide succinyltransferase): odhB (R2C4_13685).
Step 6: Enzyme N6-(dihydrolipoyl)lysine => Enzyme N6-(lipoyl)lysine. Enzyme N6-(dihydrolipoyl)lysine + NAD+ <=> Enzyme N6-(lipoyl)lysine + NADH + H+ (R07618, EC 1.8.1.4). Catalysed by dihydrolipoyl dehydrogenase: lpdA (R2C4_00520), lpdA (R2C4_03620), lpdA (R2C4_09270), lpdA (R2C4_13705).
Step 7: Succinyl-CoA <=> Succinate. ATP + Succinate + CoA <=> ADP + Orthophosphate + Succinyl-CoA (R00405, EC 6.2.1.5). Catalysed by succinyl-CoA synthetase alpha subunit: sucD (R2C4_13670); succinyl-CoA synthetase beta subunit: sucC (R2C4_13655).
Step 8: Succinate <=> Fumarate. Quinone + Succinate <=> Hydroquinone + Fumarate (R02164, EC 1.3.5.1). Catalysed by succinate dehydrogenase flavoprotein subunit: R2C4_13600; succinate dehydrogenase iron-sulfur subunit: R2C4_13595; succinate dehydrogenase cytochrome b subunit: sdhC (R2C4_13610); succinate dehydrogenase membrane anchor subunit: sdhD (R2C4_13605).
Step 9: Fumarate <=> (S)-Malate. (S)-Malate <=> Fumarate + H2O (R01082, EC 4.2.1.2). Catalysed by fumarate hydratase, class II: fumC (R2C4_07570).
Step 10: (S)-Malate <=> Oxaloacetate. (S)-Malate + NAD+ <=> Oxaloacetate + NADH + H+ (R00342, EC 1.1.1.37). Catalysed by malate dehydrogenase: mdh (R2C4_13650).

## Pentose phosphate pathway, non-oxidative phase, fructose-6P => ribose-5P (module M00007, complete in this genome)
Step 1: D-Fructose 6-phosphate + D-Glyceraldehyde 3-phosphate <=> D-Erythrose 4-phosphate + D-Xylulose 5-phosphate (R01067, EC 2.2.1.1). Catalysed by transketolase: tkt (R2C4_09150).
Step 2: D-Erythrose 4-phosphate + D-Fructose 6-phosphate <=> Sedoheptulose 7-phosphate + D-Glyceraldehyde 3-phosphate. Sedoheptulose 7-phosphate + D-Glyceraldehyde 3-phosphate <=> D-Erythrose 4-phosphate + D-Fructose 6-phosphate (R08575, EC 2.2.1.2). Catalysed by transaldolase: fsa (R2C4_04155).
Step 3: Sedoheptulose 7-phosphate + D-Glyceraldehyde 3-phosphate <=> D-Ribose 5-phosphate + D-Xylulose 5-phosphate (R01641, EC 2.2.1.1). Catalysed by transketolase: tkt.
Step 4: D-Xylulose 5-phosphate <=> D-Ribulose 5-phosphate. D-Ribulose 5-phosphate <=> D-Xylulose 5-phosphate (R01529, EC 5.1.3.1). Catalysed by ribulose-phosphate 3-epimerase: R2C4_13320.
Step 5: D-Ribulose 5-phosphate <=> D-Ribose 5-phosphate. D-Ribose 5-phosphate <=> D-Ribulose 5-phosphate (R01056, EC 5.3.1.6). Catalysed by ribose 5-phosphate isomerase A: rpiA (R2C4_11850).

## Entner-Doudoroff pathway, glucose-6P => glyceraldehyde-3P + pyruvate (module M00008, complete in this genome)
Step 1: beta-D-Glucose 6-phosphate => D-Glucono-1,5-lactone 6-phosphate. beta-D-Glucose 6-phosphate + NADP+ <=> D-Glucono-1,5-lactone 6-phosphate + NADPH + H+ (R02736, EC 1.1.1.363, 1.1.1.49). Catalysed by glucose-6-phosphate 1-dehydrogenase: zwf (R2C4_08315), zwf (R2C4_14945).
Step 2: D-Glucono-1,5-lactone 6-phosphate => 6-Phospho-D-gluconate. D-Glucono-1,5-lactone 6-phosphate + H2O <=> 6-Phospho-D-gluconate (R02035, EC 3.1.1.31). Catalysed by 6-phosphogluconolactonase: pgl (R2C4_08320).
Step 3: 6-Phospho-D-gluconate => 2-Dehydro-3-deoxy-6-phospho-D-gluconate. 6-Phospho-D-gluconate <=> 2-Dehydro-3-deoxy-6-phospho-D-gluconate + H2O (R02036, EC 4.2.1.12). Catalysed by phosphogluconate dehydratase: R2C4_14950.
Step 4: 2-Dehydro-3-deoxy-6-phospho-D-gluconate <=> D-Glyceraldehyde 3-phosphate + Pyruvate (R05605, EC 4.1.2.14). Catalysed by 2-dehydro-3-deoxyphosphogluconate aldolase / (4S)-4-hydroxy-2-oxoglutarate aldolase: eda (R2C4_14955).

## Glycine cleavage system (module M00621, complete in this genome)
Step 1: Glycine + Lipoylprotein <=> [Protein]-S8-aminomethyldihydrolipoyllysine + CO2 (R03425, EC 1.4.4.2). Catalysed by glycine cleavage system P protein (glycine dehydrogenase): gcvP (R2C4_03595).
Step 2: [Protein]-S8-aminomethyldihydrolipoyllysine + Tetrahydrofolate <=> Dihydrolipoylprotein + 5,10-Methylenetetrahydrofolate + Ammonia (R04125, EC 2.1.2.10). Catalysed by glycine cleavage system T protein (aminomethyltransferase): gcvT (R2C4_03605), R2C4_19725, tdm (R2C4_19775).
Step 3: Dihydrolipoylprotein => Lipoylprotein. Dihydrolipoylprotein + NAD+ <=> Lipoylprotein + NADH + H+ (R03815, EC 1.8.1.4). Catalysed by dihydrolipoyl dehydrogenase: lpdA.
Step 4: From the substrate of step 2: Glycine + Tetrahydrofolate => Ammonia + 5,10-Methylenetetrahydrofolate. Glycine + Tetrahydrofolate + NAD+ <=> 5,10-Methylenetetrahydrofolate + Ammonia + CO2 + NADH + H+ (R01221, EC 1.4.1.27). Catalysed by glycine cleavage system P protein (glycine dehydrogenase): gcvP; dihydrolipoyl dehydrogenase: lpdA; glycine cleavage system T protein (aminomethyltransferase): gcvT, R2C4_19725, tdm; glycine cleavage system H protein: gcvH (R2C4_03600), gcvH (R2C4_04035).

## Serine biosynthesis, glycerate-3P => serine (module M00020, complete in this genome)
Step 1: 3-Phospho-D-glycerate => 3-Phosphonooxypyruvate. 3-Phospho-D-glycerate + NAD+ <=> 3-Phosphonooxypyruvate + NADH + H+ (R01513, EC 1.1.1.95). Catalysed by D-3-phosphoglycerate dehydrogenase / 2-oxoglutarate reductase: R2C4_17335.
Step 2: 3-Phosphonooxypyruvate => O-Phospho-L-serine. O-Phospho-L-serine + 2-Oxoglutarate <=> 3-Phosphonooxypyruvate + L-Glutamate (R04173, EC 2.6.1.52). Catalysed by phosphoserine aminotransferase: R2C4_17340.
Step 3: O-Phospho-L-serine => L-Serine. O-Phospho-L-serine + H2O <=> L-Serine + Orthophosphate (R00582, EC 3.1.3.3). Catalysed by phosphoserine phosphatase: serB (R2C4_17345).

## Cysteine biosynthesis, serine => cysteine (module M00021, complete in this genome)
Step 1: L-Serine => O-Acetyl-L-serine. L-Serine + Acetyl-CoA <=> O-Acetyl-L-serine + CoA (R00586, EC 2.3.1.30). Catalysed by serine O-acetyltransferase: cysE (R2C4_09395).
Step 2: O-Acetyl-L-serine + Hydrogen sulfide => L-Cysteine. O-Acetyl-L-serine + Hydrogen sulfide <=> L-Cysteine + Acetate (R00897, EC 2.5.1.47). Catalysed by cysteine synthase: R2C4_07665, R2C4_09390.

## CAM (Crassulacean acid metabolism), light (module M00169, complete in this genome)
Step 1: (S)-Malate <=> Pyruvate + CO2. (S)-Malate + NADP+ <=> Pyruvate + CO2 + NADPH + H+ (R00216, EC 1.1.1.40). Catalysed by malate dehydrogenase (oxaloacetate-decarboxylating)(NADP+): R2C4_10605, R2C4_18045.
Step 2: Pyruvate => Phosphoenolpyruvate. ATP + Pyruvate + Orthophosphate <=> AMP + Phosphoenolpyruvate + Diphosphate (R00206, EC 2.7.9.1). Catalysed by pyruvate, orthophosphate dikinase: R2C4_04540.

## Reductive pentose phosphate cycle (Calvin cycle) (module M00165, partly present)
Step 1: CO2 + D-Ribulose 1,5-bisphosphate => 3-Phospho-D-glycerate. Reaction R00024. No gene is listed for this step.
Step 2: 3-Phospho-D-glycerate <=> 3-Phospho-D-glyceroyl phosphate. Reaction R01512 (R2C4_09350), as in step 7 of module M00001.
Step 3: 3-Phospho-D-glyceroyl phosphate <=> D-Glyceraldehyde 3-phosphate. Reaction R01061 (R2C4_04015, gap), as in step 6 of module M00001.
Step 4: D-Glyceraldehyde 3-phosphate <=> Glycerone phosphate. Reaction R01015 (R2C4_06680), as in step 5 of module M00001.
Step 5: D-Glyceraldehyde 3-phosphate + Glycerone phosphate <=> D-Fructose 1,6-bisphosphate. Reaction R01068 (R2C4_11965), as in step 4 of module M00001.
Step 6: D-Fructose 1,6-bisphosphate => D-Fructose 6-phosphate. D-Fructose 1,6-bisphosphate + H2O <=> D-Fructose 6-phosphate + Orthophosphate (R00762, EC 3.1.3.11). Catalysed by fructose-1,6-bisphosphatase II / sedoheptulose-1,7-bisphosphatase: glpX (R2C4_05085).
Step 7: D-Fructose 6-phosphate + D-Glyceraldehyde 3-phosphate <=> D-Erythrose 4-phosphate + D-Xylulose 5-phosphate. Reaction R01067 (tkt), as in step 1 of module M00007.
Step 8: D-Erythrose 4-phosphate + Glycerone phosphate => Sedoheptulose 1,7-bisphosphate. Sedoheptulose 1,7-bisphosphate <=> Glycerone phosphate + D-Erythrose 4-phosphate (R01829, EC 4.1.2.13). Catalysed by fructose-bisphosphate aldolase, class I: R2C4_11965.
Step 9: From the product of step 7: D-Erythrose 4-phosphate + D-Fructose 6-phosphate <=> Sedoheptulose 7-phosphate + D-Glyceraldehyde 3-phosphate. Reaction R08575 (fsa), as in step 2 of module M00007.
Step 10: From the product of step 8: Sedoheptulose 1,7-bisphosphate => Sedoheptulose 7-phosphate. Sedoheptulose 1,7-bisphosphate + H2O <=> Sedoheptulose 7-phosphate + Orthophosphate (R01845, EC 3.1.3.11, 3.1.3.37). Catalysed by fructose-1,6-bisphosphatase II / sedoheptulose-1,7-bisphosphatase: glpX.
Step 11: Sedoheptulose 7-phosphate + D-Glyceraldehyde 3-phosphate <=> D-Ribose 5-phosphate + D-Xylulose 5-phosphate. Reaction R01641 (tkt), as in step 3 of module M00007.
Step 12: D-Ribose 5-phosphate <=> D-Ribulose 5-phosphate. Reaction R01056 (rpiA), as in step 5 of module M00007.
Step 13: From the product of step 11: D-Xylulose 5-phosphate <=> D-Ribulose 5-phosphate. Reaction R01529 (R2C4_13320), as in step 4 of module M00007.
Step 14: D-Ribulose 5-phosphate => D-Ribulose 1,5-bisphosphate. Reaction R01523. No gene is listed for this step.

## 3-Hydroxypropionate bi-cycle (module M00376, partly present)
Step 1: Acetyl-CoA => Malonyl-CoA. ATP + Acetyl-CoA + HCO3- <=> ADP + Orthophosphate + Malonyl-CoA (R00742, EC 6.4.1.2). Catalysed by acetyl-CoA carboxylase, biotin carboxylase subunit: accC (R2C4_10250); acetyl-CoA carboxylase carboxyl transferase subunit alpha: R2C4_14590; acetyl-CoA carboxylase carboxyl transferase subunit beta: R2C4_19445; acetyl-CoA carboxylase biotin carboxyl carrier protein: accB (R2C4_10245).
Step 2: Malonyl-CoA => 3-Oxopropanoate. Reaction R00740. No gene is listed for this step.
Step 3: 3-Oxopropanoate => 3-Hydroxypropanoate. Reaction R09289. No gene is listed for this step.
Step 4: 3-Hydroxypropanoate => 3-Hydroxypropionyl-CoA. Reaction R09286. No gene is listed for this step.
Step 5: 3-Hydroxypropionyl-CoA => Propenoyl-CoA. 3-Hydroxypropionyl-CoA <=> Propenoyl-CoA + H2O (R03045, EC 4.2.1.17). Catalysed by 3-hydroxyacyl-CoA dehydrogenase / enoyl-CoA hydratase / 3-hydroxybutyryl-CoA epimerase: R2C4_10540.
Step 6: Propenoyl-CoA => Propanoyl-CoA. Reaction R00919. No gene is listed for this step.
Step 7: Propanoyl-CoA => (S)-Methylmalonyl-CoA. Reaction R01859 (R2C4_11255, R2C4_11290), as in step 12 of module M00373.
Step 8: (S)-Methylmalonyl-CoA => (R)-Methylmalonyl-CoA. Reaction R02765 (mce), as in step 13 of module M00373.
Step 9: (R)-Methylmalonyl-CoA => Succinyl-CoA. Reaction R00833 (scpA), as in step 14 of module M00373.
Step 10: Succinyl-CoA <=> Succinate. Reaction R00406. No gene is listed for this step.
Step 11: Succinate <=> Fumarate. Reaction R02164 (R2C4_13600, R2C4_13595, sdhC, sdhD), as in step 8 of module M00009.
Step 12: Fumarate <=> (S)-Malate. Reaction R01082 (fumC), as in step 9 of module M00009.
Step 13: (S)-Malate <=> L-Malyl-CoA. Reaction R00406. No gene is listed for this step.
Step 14: L-Malyl-CoA <=> Acetyl-CoA + Glyoxylate. Reaction R00473 (R2C4_14570, R2C4_19790), as in step 10 of module M00373.
Step 15: From the product of step 6: Propanoyl-CoA <=> L-erythro-3-Methylmalyl-CoA. Reaction R00934 (R2C4_14570, R2C4_19790), as in step 9 of module M00373.
Step 16: L-erythro-3-Methylmalyl-CoA <=> 2-Methylfumaryl-CoA. Reaction R05076 (R2C4_13620), as in step 8 of module M00373.
Step 17: 2-Methylfumaryl-CoA => 3-Methylfumaryl-CoA. Reaction R09283. No gene is listed for this step.
Step 18: 3-Methylfumaryl-CoA => (3S)-Citramalyl-CoA. Reaction R09282. No gene is listed for this step.
Step 19: (3S)-Citramalyl-CoA <=> Acetyl-CoA + Pyruvate (R00237, EC 4.1.3.25). Catalysed by malyl-CoA/(S)-citramalyl-CoA lyase: R2C4_14570, R2C4_19790.

## Reductive citrate cycle (Arnon-Buchanan cycle) (module M00173, partly present)
Step 1: Acetyl-CoA <=> Pyruvate. Reaction R01196 or R10866. No gene is listed for this step.
Step 2: Pyruvate => Phosphoenolpyruvate. ATP + Pyruvate + H2O <=> AMP + Phosphoenolpyruvate + Orthophosphate (R00199, EC 2.7.9.2). Catalysed by pyruvate, water dikinase: ppsA (R2C4_01595). Alternatively: Reaction R00206 (R2C4_04540), as in step 2 of module M00169.
Step 3: Phosphoenolpyruvate => Oxaloacetate. Orthophosphate + Oxaloacetate <=> H2O + Phosphoenolpyruvate + CO2 (R00345, EC 4.1.1.31). Catalysed by phosphoenolpyruvate carboxylase: R2C4_19820.
Alternative to steps 2-3: Pyruvate => Oxaloacetate. ATP + Pyruvate + HCO3- <=> ADP + Orthophosphate + Oxaloacetate (R00344, EC 6.4.1.1). Catalysed by pyruvate carboxylase: R2C4_05740.
Step 4: Oxaloacetate <=> (S)-Malate. Reaction R00342 (mdh), as in step 10 of module M00009.
Step 5: (S)-Malate <=> Fumarate. Reaction R01082 (fumC), as in step 9 of module M00009.
Step 6: Fumarate <=> Succinate. Reaction R02164 (R2C4_13600, R2C4_13595, sdhC, sdhD), as in step 8 of module M00009.
Step 7: Succinate <=> Succinyl-CoA. Reaction R00405 (sucD, sucC), as in step 7 of module M00009.
Step 8: Succinyl-CoA <=> 2-Oxoglutarate. Reaction R01197. No gene is listed for this step.
Step 9: 2-Oxoglutarate <=> Isocitrate. Reaction R00267 (R2C4_13175), as in step 3 of module M00009.
Step 10: Isocitrate => cis-Aconitate. Reaction R01900 (acnA, R2C4_00695), as in step 2 of module M00009.
Step 11: cis-Aconitate => Citrate. Reaction R01325 (acnA, R2C4_00695), as in step 2 of module M00009.
Step 12: Citrate => (3S)-Citryl-CoA. Reaction R01322. No gene is listed for this step.
Step 13: (3S)-Citryl-CoA => Oxaloacetate + Acetyl-CoA. Reaction R00354. No gene is listed for this step.

## Formaldehyde assimilation, serine pathway (module M00346, partly present)
Step 1: Glycine => L-Serine. 5,10-Methylenetetrahydrofolate + Glycine + H2O <=> Tetrahydrofolate + L-Serine (R00945, EC 2.1.2.1). Catalysed by glycine hydroxymethyltransferase: R2C4_10630, R2C4_19825.
Step 2: L-Serine => Hydroxypyruvate. L-Serine + Glyoxylate <=> Hydroxypyruvate + Glycine (R00588, EC 2.6.1.45). Catalysed by alanine-glyoxylate transaminase / serine-glyoxylate transaminase / serine-pyruvate transaminase: R2C4_11995, R2C4_20925.
Step 3: Hydroxypyruvate => D-Glycerate. Reaction R01388. No gene is listed for this step.
Step 4: D-Glycerate => 2-Phospho-D-glycerate. D-Glycerate + ATP <=> 2-Phospho-D-glycerate + ADP (R08572, EC 2.7.1.165). Catalysed by glycerate 2-kinase: R2C4_19785.
Step 5: 2-Phospho-D-glycerate <=> Phosphoenolpyruvate. Reaction R00658 (R2C4_07235), as in step 9 of module M00001.
Step 6: Phosphoenolpyruvate => Oxaloacetate. Reaction R00345 (R2C4_19820), as in step 3 of module M00173.
Step 7: Oxaloacetate <=> (S)-Malate. Reaction R00342 (mdh), as in step 10 of module M00009.
Step 8: (S)-Malate => L-Malyl-CoA. ATP + (S)-Malate + CoA <=> ADP + Orthophosphate + L-Malyl-CoA (R01256, EC 6.2.1.9). Catalysed by malate-CoA ligase subunit alpha: sucD (R2C4_19810); malate-CoA ligase subunit beta: R2C4_19805.
Step 9: L-Malyl-CoA <=> Glyoxylate. Reaction R00473 (R2C4_14570, R2C4_19790), as in step 10 of module M00373.
Step 10: Glyoxylate => Glycine. Reaction R00588 (R2C4_11995, R2C4_20925), as in step 2 of module M00346.

## Photorespiration (module M00532, partly present)
Step 1: D-Ribulose 1,5-bisphosphate => 2-Phosphoglycolate + 3-Phospho-D-glycerate. Reaction R03140. No gene is listed for this step.
Step 2: 2-Phosphoglycolate => Glycolate. Reaction R01334. No gene is listed for this step.
Step 3: Glycolate + Oxygen => Glyoxylate + Hydrogen peroxide. Reaction R00475. No gene is listed for this step.
Step 4: Hydrogen peroxide => Oxygen. 2 Hydrogen peroxide <=> Oxygen + 2 H2O (R00009, EC 1.11.1.6). Catalysed by catalase: R2C4_02425.
Step 5: From the product of step 3: Glyoxylate + L-Glutamate => 2-Oxoglutarate + Glycine. Glycine + 2-Oxoglutarate <=> Glyoxylate + L-Glutamate (R00372, EC 2.6.1.44). Catalysed by alanine-glyoxylate transaminase / serine-glyoxylate transaminase / serine-pyruvate transaminase: R2C4_11995, R2C4_20925.
Alternative to step 5: Glyoxylate => Glycine. L-Alanine + Glyoxylate <=> Pyruvate + Glycine (R00369, EC 2.6.1.44). Catalysed by alanine-glyoxylate transaminase / serine-glyoxylate transaminase / serine-pyruvate transaminase: R2C4_11995, R2C4_20925.
Step 6: Glycine => L-Serine. Reaction R00945 (R2C4_10630, R2C4_19825), as in step 1 of module M00346.
Step 7: L-Serine + Glyoxylate => Hydroxypyruvate + Glycine. Reaction R00588 (R2C4_11995, R2C4_20925), as in step 2 of module M00346.
Step 8: Hydroxypyruvate => D-Glycerate. Reaction R01388 or R01392. No gene is listed for this step.
Step 9: D-Glycerate => 3-Phospho-D-glycerate. Reaction R01514. No gene is listed for this step.
Step 10: From the product of step 7: Glycine => Ammonia. Reaction R01221 (gcvP, lpdA, gcvT, R2C4_19725, tdm, gcvH), as in step 4 of module M00621.

## Further reactions
Crotonoyl-CoA <=> (S)-3-Hydroxybutanoyl-CoA. (S)-3-Hydroxybutanoyl-CoA <=> Crotonoyl-CoA + H2O (R03026, EC 4.2.1.150, 4.2.1.17). Catalysed by short-chain-enoyl-CoA hydratase: R2C4_17250; 3-hydroxyacyl-CoA dehydrogenase / enoyl-CoA hydratase / 3-hydroxybutyryl-CoA epimerase: R2C4_10540.
(S)-3-Hydroxybutanoyl-CoA <=> Acetoacetyl-CoA. (S)-3-Hydroxybutanoyl-CoA + NAD+ <=> Acetoacetyl-CoA + NADH + H+ (R01975, EC 1.1.1.35). Catalysed by 3-hydroxyacyl-CoA dehydrogenase / enoyl-CoA hydratase / 3-hydroxybutyryl-CoA epimerase: R2C4_10540; 3-hydroxyacyl-CoA dehydrogenase: R2C4_13325, R2C4_20230.
beta-D-Glucose 6-phosphate => D-Glucono-1,5-lactone 6-phosphate. beta-D-Glucose 6-phosphate + NAD+ <=> D-Glucono-1,5-lactone 6-phosphate + NADH + H+ (R10907, EC 1.1.1.363). Catalysed by glucose-6-phosphate 1-dehydrogenase: zwf.
Acetate <=> Acetyl phosphate. ATP + Acetate <=> ADP + Acetyl phosphate (R00315, EC 2.7.2.1). Catalysed by acetate kinase: R2C4_15015.
Acetate => Acetyl-CoA. ATP + Acetate + CoA <=> AMP + Diphosphate + Acetyl-CoA (R00235, EC 6.2.1.1). Catalysed by acetyl-CoA synthetase: acsA (R2C4_01565), R2C4_06190, acs (R2C4_10010).
Formate + Tetrahydrofolate => 10-Formyltetrahydrofolate. Tetrahydrofolate + Formate + ATP <=> ADP + Orthophosphate + 10-Formyltetrahydrofolate (R00943, EC 6.3.4.3). Catalysed by formate--tetrahydrofolate ligase: R2C4_04270, R2C4_19760.
10-Formyltetrahydrofolate => 5,10-Methenyltetrahydrofolate. 5,10-Methenyltetrahydrofolate + H2O <=> 10-Formyltetrahydrofolate + H+ (R01655, EC 3.5.4.9). Catalysed by methylenetetrahydrofolate dehydrogenase (NADP+) / methenyltetrahydrofolate cyclohydrolase: folD (R2C4_04275), folD (R2C4_19765).
5,10-Methenyltetrahydrofolate => 5,10-Methylenetetrahydrofolate. 5,10-Methylenetetrahydrofolate + NADP+ <=> 5,10-Methenyltetrahydrofolate + NADPH (R01220, EC 1.5.1.5). Catalysed by methylenetetrahydrofolate dehydrogenase (NADP+) / methenyltetrahydrofolate cyclohydrolase: folD.
5,10-Methylenetetrahydrofolate => 5-Methyltetrahydrofolate. 5-Methyltetrahydrofolate + NAD+ <=> 5,10-Methylenetetrahydrofolate + NADH + H+ (R07168, EC 1.5.1.54). Catalysed by methylenetetrahydrofolate reductase (NADH): R2C4_03385, R2C4_08845, metF (R2C4_10755).
3-Oxopropanoate => Acetyl-CoA. 3-Oxopropanoate + CoA + NAD+ <=> Acetyl-CoA + CO2 + NADH + H+ (R00705, EC 1.2.1.18, 1.2.1.27). Catalysed by malonate-semialdehyde dehydrogenase (acetylating) / methylmalonate-semialdehyde dehydrogenase: R2C4_09185.
3-Oxopropanoate => Acetyl-CoA. 3-Oxopropanoate + CoA + NADP+ <=> Acetyl-CoA + CO2 + NADPH + H+ (R00706, EC 1.2.1.18). Catalysed by malonate-semialdehyde dehydrogenase (acetylating) / methylmalonate-semialdehyde dehydrogenase: R2C4_09185.
Trimethylamine => 2-(Methylthio)ethanesulfonate. Trimethylamine + Coenzyme M <=> 2-(Methylthio)ethanesulfonate + Dimethylamine (R09124, EC 2.1.1.250). Catalysed by trimethylamine---corrinoid protein Co-methyltransferase: R2C4_02360, R2C4_05055, R2C4_08015, R2C4_08650.
Oxaloacetate => Phosphoenolpyruvate. ATP + Oxaloacetate <=> ADP + Phosphoenolpyruvate + CO2 (R00341, EC 4.1.1.49). Catalysed by phosphoenolpyruvate carboxykinase (ATP): R2C4_16255.
D-Ribose 5-phosphate <=> 5-Phospho-alpha-D-ribose 1-diphosphate. ATP + D-Ribose 5-phosphate <=> AMP + 5-Phospho-alpha-D-ribose 1-diphosphate (R01049, EC 2.7.6.1). Catalysed by ribose-phosphate pyrophosphokinase: R2C4_12645.
2-Oxoglutarate <=> L-Glutamate. L-Glutamate + NADP+ + H2O <=> 2-Oxoglutarate + Ammonia + NADPH + H+ (R00248, EC 1.4.1.3). Catalysed by glutamate dehydrogenase (NAD(P)+): R2C4_01700, R2C4_05160.
(Z)-But-2-ene-1,2,3-tricarboxylate <=> (2S,3R)-3-Hydroxybutane-1,2,3-tricarboxylate. (2S,3R)-3-Hydroxybutane-1,2,3-tricarboxylate <=> (Z)-But-2-ene-1,2,3-tricarboxylate + H2O (R04425, EC 4.2.1.99). Catalysed by aconitate hydratase 2 / 2-methylisocitrate dehydratase: R2C4_00695; aconitate hydratase A / 2-methylisocitrate dehydratase: acnA.
(S)-Malate <=> Acetyl-CoA + Glyoxylate. (S)-Malate + CoA <=> Acetyl-CoA + H2O + Glyoxylate (R00472, EC 2.3.3.9). Catalysed by malate synthase: R2C4_05990.
Pyruvate => Acetyl-CoA. Pyruvate + CoA + NAD+ <=> Acetyl-CoA + CO2 + NADH + H+ (R00209, EC 1.2.1.104). Catalysed by pyruvate dehydrogenase E1 component subunit alpha: pdhA (R2C4_09365); pyruvate dehydrogenase E1 component subunit beta: R2C4_09370; pyruvate dehydrogenase E1 component: R2C4_20645; dihydrolipoyl dehydrogenase: lpdA; pyruvate dehydrogenase E2 component (dihydrolipoyllysine-residue acetyltransferase): R2C4_01825, R2C4_09380.
(S)-3-Hydroxybutanoyl-CoA <=> Acetoacetyl-CoA. (S)-3-Hydroxybutanoyl-CoA + NADP+ <=> Acetoacetyl-CoA + NADPH + H+ (R01976, EC 1.1.1.157). Catalysed by 3-hydroxybutyryl-CoA dehydrogenase: R2C4_16215.
2-Oxoglutarate => Succinyl-CoA. 2-Oxoglutarate + CoA + NAD+ <=> Succinyl-CoA + CO2 + NADH + H+ (R08549, EC 1.2.1.105). Catalysed by 2-oxoglutarate dehydrogenase E1 component: R2C4_13680; dihydrolipoyl dehydrogenase: lpdA; 2-oxoglutarate dehydrogenase E2 component (dihydrolipoamide succinyltransferase): odhB.
alpha-D-Glucose 6-phosphate <=> beta-D-Fructose 6-phosphate (R02740, EC 5.3.1.9). Catalysed by glucose-6-phosphate isomerase: R2C4_08325.
L-Serine => Ammonia + Pyruvate. L-Serine <=> Pyruvate + Ammonia (R00220, EC 4.3.1.17, 4.3.1.19). Catalysed by L-serine dehydratase: R2C4_11895; threonine dehydratase: R2C4_14695, R2C4_17400, ilvA (R2C4_18000), eutB (R2C4_20330).
Formate => CO2. Formate + NAD+ <=> H+ + CO2 + NADH (R00519, EC 1.17.1.9). Catalysed by formate dehydrogenase major subunit: R2C4_16755; formate dehydrogenase beta subunit: R2C4_16760.
Formaldehyde => Formate. S-Formylglutathione + H2O <=> Formate + Glutathione (R00527, EC 3.1.2.12). Catalysed by S-formylglutathione hydrolase: fghA (R2C4_19505).
Formaldehyde => Formate. S-(Hydroxymethyl)glutathione + NAD+ <=> S-Formylglutathione + NADH + H+ (R06983, EC 1.1.1.284). Catalysed by S-(hydroxymethyl)glutathione dehydrogenase / alcohol dehydrogenase: R2C4_03700.

## Modules complete in this genome
Serine biosynthesis, glycerate-3P => serine (M00020)
Cysteine biosynthesis, serine => cysteine (M00021)
Citrate cycle, first carbon oxidation, oxaloacetate => 2-oxoglutarate (M00010)
Citrate cycle, second carbon oxidation, 2-oxoglutarate => oxaloacetate (M00011)
Glycolysis, core module involving three-carbon compounds (M00002)
PRPP biosynthesis, ribose-5P => PRPP (M00005)
Glycolysis (Embden-Meyerhof pathway), glucose => pyruvate (M00001)
Pentose phosphate pathway, non-oxidative phase, fructose-6P => ribose-5P (M00007)
Entner-Doudoroff pathway, glucose-6P => glyceraldehyde-3P + pyruvate (M00008)
Citrate cycle (TCA cycle, Krebs cycle) (M00009)
Ethylmalonyl pathway (M00373)
Propanoyl-CoA metabolism, propanoyl-CoA => succinyl-CoA (M00741)
Glycine cleavage system (M00621)
CAM (Crassulacean acid metabolism), dark (M00168)
Pyruvate oxidation, pyruvate => acetyl-CoA (M00307)
CAM (Crassulacean acid metabolism), light (M00169)
